Achromobacter xylosoxidans GCA_001299115.1 (cristalzucsd/Achromobacter_xylosoxidans): Metabolite Repair
Organism: Achromobacter xylosoxidans
8 reactions and 2 genes.
The model file names no subsystems; reactions are grouped by the subsystem or pathway that their identifiers have in BiGG, VMH, KEGG or MetaCyc, so a group may be only a fragment of its pathway.

reaction | equation | compartment | EC | gene rule | PMID
NADH hydratase | H2O + Nicotinamide adenine dinucleotide - reduced → (R)-NADHX | cytoplasm | - | G_CUI69842__46__1 | -
NADHX epimerase | Adenosine 5'-(3-{5-[(2S)-5-carbamoyl-2-hydroxy-3,4-dihydropyridin-1-yl]-5-deoxy-?-D-ribofuranosyl} dihydrogen diphosphate) ⇌ (R)-NADHX | cytoplasm | - | G_CUJ47719__46__1 | -
NADPH hydratase | H2O + Nicotinamide adenine dinucleotide phosphate - reduced → (R)-NADPHX | cytoplasm | - | G_CUI69842__46__1 | -
NADPHX epimerase | (R)-NADPHX ⇌ (S)-NADPHX | cytoplasm | - | G_CUJ47719__46__1 | -
NADPHX dehydratase | ADP + (S)-NADPHX → H+ + Phosphate + Nicotinamide adenine dinucleotide phosphate - reduced + AMP | cytoplasm | - | G_CUJ47719__46__1 | -
NADPH hydratase | H2O + Nicotinamide adenine dinucleotide phosphate - reduced → (S)-NADPHX | cytoplasm | - | G_CUI69842__46__1 | -
NADH hydratase | H2O + Nicotinamide adenine dinucleotide - reduced → Adenosine 5'-(3-{5-[(2S)-5-carbamoyl-2-hydroxy-3,4-dihydropyridin-1-yl]-5-deoxy-?-D-ribofuranosyl} dihydrogen diphosphate) | cytoplasm | - | G_CUI69842__46__1 | -
NADHX dehydratase | ADP + Adenosine 5'-(3-{5-[(2S)-5-carbamoyl-2-hydroxy-3,4-dihydropyridin-1-yl]-5-deoxy-?-D-ribofuranosyl} dihydrogen diphosphate) → H+ + Phosphate + Nicotinamide adenine dinucleotide - reduced + AMP | cytoplasm | - | G_CUJ47719__46__1 | -